Riboflavin metabolism in Thermincola carboxydiphila
Subsystem of Thermincola_ferriacetica (FreilichLab/Supplementary_methanogenesis), a genome-scale metabolic model of Thermincola carboxydiphila. It holds 9 reactions and 5 genes.
The model file names no subsystems; reactions are grouped by the subsystem or pathway that their identifiers have in BiGG, VMH, KEGG or MetaCyc, so a group may be only a fragment of its pathway.

1. 5-amino-6-(5-phosphoribitylamino)uracil:NADP+ 1'-oxidoreductase (rxn02474_c0), EC 1.1.1.193
   NADP + 5-Amino-6--5-phosphoribitylaminouracil ⇌ NADPH + H+ + 5-Amino-6--5-phosphoribosylaminouracil  (cytosol_0)
   Genes: fig_6666666_907786_peg_347

2. D ribulose 5 phosphate formate lyase L 3 4 dihydroxybutan 2 one 4 phosphate forming (rxn05040_c0), EC 4.1.99.12
   D-Ribulose5-phosphate → 3-4-dihydroxy-2-butanone4-phosphate + H+ + Formate  (cytosol_0)
   Genes: fig_6666666_907786_peg_349

3. 5 amino 6 D ribitylaminouracil butanedionetransferase (rxn03080_c0), EC 2.5.1.78
   3-4-dihydroxy-2-butanone4-phosphate + 4--1-D-Ribitylamino-5-aminouracil ⇌ 6-7-Dimethyl-8--1-D-ribityllumazine + 2 H2O + H+ + Phosphate  (cytosol_0)
   Genes: fig_6666666_907786_peg_350

4. 6 7 Dimethyl 8 1 D ribityllumazine 6 7 dimethyl 8 1 D ribityllumazine 2 3 butanediyltransferase (rxn00048_c0), EC 2.5.1.9
   2 6-7-Dimethyl-8--1-D-ribityllumazine → 4--1-D-Ribitylamino-5-aminouracil + Riboflavin  (cytosol_0)
   Genes: fig_6666666_907786_peg_348

5. ATP:riboflavin 5'-phosphotransferase (rxn00392_c0), EC 2.7.1.26
   ATP + Riboflavin ⇌ FMN + ADP  (cytosol_0)
   Genes: fig_6666666_907786_peg_3377

6. ATP:FMN adenylyltransferase (rxn00122_c0), EC 2.7.7.2
   FMN + ATP → FAD + PPi  (cytosol_0)
   Genes: fig_6666666_907786_peg_3377

7. GTP 7 8 8 9 dihydrolase diphosphate forming (rxn00300_c0), EC 3.5.4.25
   GTP + 3 H2O → PPi + H+ + 2,5-Diamino-6-(5'-phosphoribosylamino)-4-pyrimidineone + Formate  (cytosol_0)
   Genes: fig_6666666_907786_peg_349

8. 2 5 Diamino 6 hydroxy 4 5 phosphoribosylamino pyrimidine 2 aminohydrolase (rxn02475_c0), EC 3.5.4.26
   H2O + H+ + 2,5-Diamino-6-(5'-phosphoribosylamino)-4-pyrimidineone → NH3 + 5-Amino-6--5-phosphoribosylaminouracil  (cytosol_0)
   Genes: fig_6666666_907786_peg_347

9. pyrimidine phosphatase (rxn05039_c0), EC 3.1.3.-, 3.1.3.104
   H2O + 5-Amino-6--5-phosphoribitylaminouracil → 4--1-D-Ribitylamino-5-aminouracil + H+ + Phosphate  (cytosol_0)